One subsystem of Desulfovibrio_1 (cgj-tang/MAMBO_MCMC_run), a genome-scale metabolic model of Nitratidesulfovibrio vulgaris DP4: 18 reactions and 26 genes.
The model file names no subsystems; reactions are grouped by the subsystem or pathway that their identifiers have in BiGG, VMH, KEGG or MetaCyc, so a group may be only a fragment of its pathway.

reaction | equation | compartment | EC | gene rule | PMID
ATP:L-aspartate 4-phosphotransferase | ATP + L-Aspartate ⇌ ADP + 4-Phospho-L-aspartate | cytosol_0 | 2.7.2.4 | (fig|391774.8.peg.1449) or (fig|391774.8.peg.1820) | -
L-Aspartate-4-semialdehyde:NADP+ oxidoreductase (phosphorylating) | NADPH + H+ + 4-Phospho-L-aspartate → NADP + Phosphate + L-Aspartate4-semialdehyde | cytosol_0 | 1.2.1.11 | (fig|391774.8.peg.491) or (fig|391774.8.peg.491) | -
L-Homoserine:NAD+ oxidoreductase | NAD + L-Homoserine ⇌ NADH + H+ + L-Aspartate4-semialdehyde | cytosol_0 | 1.1.1.3 | (fig|391774.8.peg.2313) or (fig|391774.8.peg.2313) | -
L-Homoserine:NADP+ oxidoreductase | NADP + L-Homoserine ⇌ NADPH + H+ + L-Aspartate4-semialdehyde | cytosol_0 | 1.1.1.3 | (fig|391774.8.peg.2313) or (fig|391774.8.peg.2313) | -
ATP:(R)-glycerate 3-phosphotransferase | ATP + Glycerate ⇌ ADP + H+ + 3-Phosphoglycerate | cytosol_0 | 2.7.1.31 | (fig|391774.8.peg.2432) or (fig|391774.8.peg.2428) | -
3-Phospho-D-glycerate:NAD+ 2-oxidoreductase | NAD + 3-Phosphoglycerate ⇌ NADH + H+ + 3-Phosphonooxypyruvate | cytosol_0 | 1.1.1.95 | (fig|391774.8.peg.1873) or (fig|391774.8.peg.2860) | -
rxn12191 | NADP + Choline ⇌ NADPH + H+ + Betaine aldehyde | cytosol_0 | 1.1.1.-, 1.1.1.1 | (fig|391774.8.peg.651) or (fig|391774.8.peg.1016) or (fig|391774.8.peg.1026) | -
choline dehydrogenase | NAD + Choline ⇌ NADH + H+ + Betaine aldehyde | cytosol_0 | 1.1.1.1 | (fig|391774.8.peg.1026) or (fig|391774.8.peg.1016) or (fig|391774.8.peg.651) | -
O phospho L homoserine phosphate lyase adding waterL threonine forming | H2O + O-Phospho-L-homoserine → Phosphate + L-Threonine | cytosol_0 | 4.2.3.1, 4.2.99.2 | fig|391774.8.peg.333 | -
L threonine acetaldehyde lyase glycine forming | L-Threonine ⇌ Glycine + Acetaldehyde | cytosol_0 | 4.1.2.5 | fig|391774.8.peg.1489 | -
5,10-Methylenetetrahydrofolate:glycine hydroxymethyltransferase | H2O + Glycine + 5-10-Methylenetetrahydrofolate ⇌ L-Serine + Tetrahydrofolate | cytosol_0 | 2.1.2.1 | fig|391774.8.peg.2068 | -
L-serine ammonia-lyase | L-Serine → NH3 + Pyruvate | cytosol_0 | 4.2.1.13, 4.3.1.17, 4.3.1.19 | (fig|391774.8.peg.1276) and (fig|391774.8.peg.1276) | -
L-Serine:pyruvate aminotransferase | Pyruvate + L-Serine ⇌ L-Alanine + Hydroxypyruvate | cytosol_0 | 2.6.1.51 | (fig|391774.8.peg.418) and (fig|391774.8.peg.418) | -
L serine hydro lyase adding 1 C indol 3 ylglycerol 3 phosphate L tryptophan and glyceraldehyde 3 phosphate forming | L-Serine + Indoleglycerol phosphate → H2O + L-Tryptophan + Glyceraldehyde3-phosphate | cytosol_0 | 4.2.1.20 | ((fig|391774.8.peg.2697) and (fig|391774.8.peg.2698)) or (fig|391774.8.peg.2350) | -
S aminomethyldihydrolipoylprotein 6S tetrahydrofolate aminomethyltransferase ammonia forming | Tetrahydrofolate + S-Aminomethyldihydrolipoylprotein → NH3 + 5-10-Methylenetetrahydrofolate + Dihydrolipolprotein | cytosol_0 | 2.1.2.10 | ((fig|391774.8.peg.1860) and (fig|391774.8.peg.1607)) or (fig|391774.8.peg.2460) | -
dihydrolipoylprotein:NAD+ oxidoreductase | NAD + Dihydrolipolprotein ⇌ NADH + H+ + Lipoylprotein | cytosol_0 | 1.8.1.4 | (fig|391774.8.peg.1863) or ((fig|391774.8.peg.1860) and unknown gene) or ((fig|391774.8.peg.1861) and (fig|391774.8.peg.1860) and (fig|391774.8.peg.1862)) | -
glycine lipoylprotein oxidoreductase decarboxylating and acceptor aminomethylating | Glycine + H+ + Lipoylprotein → CO2 + S-Aminomethyldihydrolipoylprotein | cytosol_0 | 1.4.4.2 | (fig|391774.8.peg.1862) or (fig|391774.8.peg.1861) | -
L-Arginine:glycine amidinotransferase | Glycine + L-Arginine ⇌ Ornithine + Glycocyamine | cytosol_0 | 2.1.4.1 | fig|391774.8.peg.1633 | -

Genes: fig|391774.8.peg.1276, fig|391774.8.peg.1863, fig|391774.8.peg.1860, fig|391774.8.peg.1861, fig|391774.8.peg.1862, fig|391774.8.peg.1449, fig|391774.8.peg.1820, fig|391774.8.peg.2432, fig|391774.8.peg.2428, fig|391774.8.peg.2068, fig|391774.8.peg.2313, fig|391774.8.peg.491, fig|391774.8.peg.418, fig|391774.8.peg.1633, fig|391774.8.peg.651, fig|391774.8.peg.1016, fig|391774.8.peg.1026, fig|391774.8.peg.333, fig|391774.8.peg.1873, fig|391774.8.peg.2860, fig|391774.8.peg.1607, fig|391774.8.peg.2460, fig|391774.8.peg.1489, fig|391774.8.peg.2697, fig|391774.8.peg.2698, fig|391774.8.peg.2350

Subsystem: Glycine, serine and threonine metabolism